# Lipopolysaccharide biosynthesis - Phaeobacter inhibens 2.10
KEGG pathway pgl00540
Organism: Phaeobacter inhibens 2.10 (Prokaryotes > Bacteria > Alphaproteobacteria > Phaeobacter)
The steps and any description are KEGG's general ones. This genome's genes are matched to them by orthology.
Class: Metabolism > Glycan biosynthesis and metabolism

[KDO2-lipid A biosynthesis, Raetz pathway, LpxL-LpxM type (module M00060, partly present)]
Step 1: UDP-N-acetyl-alpha-D-glucosamine => UDP-3-O-(3-hydroxytetradecanoyl)-N-acetylglucosamine. (3R)-3-Hydroxytetradecanoyl-[acyl-carrier protein] + UDP-N-acetyl-alpha-D-glucosamine <=> Acyl-carrier protein + UDP-3-O-(3-hydroxytetradecanoyl)-N-acetylglucosamine (R04567, EC 2.3.1.129). Catalysed by UDP-N-acetylglucosamine acyltransferase: lpxA (PGA2_c14200).
Step 2: UDP-3-O-(3-hydroxytetradecanoyl)-N-acetylglucosamine => UDP-3-O-(3-hydroxytetradecanoyl)-D-glucosamine. UDP-3-O-(3-hydroxytetradecanoyl)-N-acetylglucosamine + H2O <=> UDP-3-O-(3-hydroxytetradecanoyl)-D-glucosamine + Acetate (R04587, EC 3.5.1.108). Catalysed by UDP-3-O-[3-hydroxymyristoyl] N-acetylglucosamine deacetylase: lpxC (PGA2_c09590).
Step 3: UDP-3-O-(3-hydroxytetradecanoyl)-D-glucosamine => UDP-2,3-bis(3-hydroxytetradecanoyl)glucosamine. UDP-3-O-(3-hydroxytetradecanoyl)-D-glucosamine + (3R)-3-Hydroxytetradecanoyl-[acyl-carrier protein] <=> UDP-2,3-bis(3-hydroxytetradecanoyl)glucosamine + Acyl-carrier protein (R04550, EC 2.3.1.191). Catalysed by UDP-3-O-[3-hydroxymyristoyl] glucosamine N-acyltransferase: lpxD (PGA2_c15840).
Step 4: UDP-2,3-bis(3-hydroxytetradecanoyl)glucosamine => Lipid X. UDP-2,3-bis(3-hydroxytetradecanoyl)glucosamine + H2O <=> UMP + Lipid X (R04549, EC 3.6.1.54). Catalysed by UDP-2,3-diacylglucosamine hydrolase: PGA2_c14210.
Step 5: UDP-2,3-bis(3-hydroxytetradecanoyl)glucosamine + Lipid X => Lipid A disaccharide. UDP-2,3-bis(3-hydroxytetradecanoyl)glucosamine + Lipid X <=> UDP + Lipid A disaccharide (R04606, EC 2.4.1.182). Catalysed by lipid-A-disaccharide synthase: lpxB (PGA2_c14220).
Step 6: Lipid A disaccharide => 2,3,2'3'-Tetrakis(3-hydroxytetradecanoyl)-D-glucosaminyl-1,6-beta-D-glucosamine 1,4'-bisphosphate. ATP + Lipid A disaccharide <=> ADP + 2,3,2'3'-Tetrakis(3-hydroxytetradecanoyl)-D-glucosaminyl-1,6-beta-D-glucosamine 1,4'-bisphosphate (R04657, EC 2.7.1.130). Catalysed by tetraacyldisaccharide 4'-kinase: lpxK (PGA2_c31770).
Step 7: 2,3,2'3'-Tetrakis(3-hydroxytetradecanoyl)-D-glucosaminyl-1,6-beta-D-glucosamine 1,4'-bisphosphate => 3-Deoxy-D-manno-octulosonyl-lipid IV(A). 2,3,2'3'-Tetrakis(3-hydroxytetradecanoyl)-D-glucosaminyl-1,6-beta-D-glucosamine 1,4'-bisphosphate + CMP-3-deoxy-D-manno-octulosonate <=> 3-Deoxy-D-manno-octulosonyl-lipid IV(A) + CMP (R04658, EC 2.4.99.12). Catalysed by 3-deoxy-D-manno-octulosonic-acid transferase: waaA (PGA2_c10060), PGA2_c31760.
Step 8: 3-Deoxy-D-manno-octulosonyl-lipid IV(A) => KDO2-lipid IVA. 3-Deoxy-D-manno-octulosonyl-lipid IV(A) + CMP-3-deoxy-D-manno-octulosonate <=> KDO2-lipid IVA + CMP (R05074, EC 2.4.99.13). Catalysed by 3-deoxy-D-manno-octulosonic-acid transferase: waaA, PGA2_c31760.
Step 9: KDO2-lipid IVA => Lauroyl-KDO2-lipid IV(A). Reaction R05146. No gene is listed for this step.
Step 10: Lauroyl-KDO2-lipid IV(A) => KDO2-lipid A. Reaction R05075. No gene is listed for this step.

[Further reactions]
  Lipid IVB => Deacyl-lipid IVB. Lipid IVB + H2O <=> Deacyl-lipid IVB + (R)-3-Hydroxymyristic acid (R12198, EC 3.1.1.-). Catalysed by lipid A 3-O-deacylase: PGA2_c04490.
  2,3,2'3'-Tetrakis(3-hydroxytetradecanoyl)-D-glucosaminyl-1,6-beta-D-glucosamine 1,4'-bisphosphate => Deacyl-lipid IVA. 2,3,2'3'-Tetrakis(3-hydroxytetradecanoyl)-D-glucosaminyl-1,6-beta-D-glucosamine 1,4'-bisphosphate + H2O <=> Deacyl-lipid IVA + (R)-3-Hydroxymyristic acid (R12199, EC 3.1.1.-). Catalysed by lipid A 3-O-deacylase: PGA2_c04490.
  3-Deoxy-D-manno-octulosonyl-lipid IV(A) + CMP-3-deoxy-D-manno-octulosonate <=> Di[3-deoxy-D-manno-octulosonyl]-lipid IV(A) + CMP (R06285, EC 2.4.99.13). Catalysed by 3-deoxy-D-manno-octulosonic-acid transferase: waaA, PGA2_c31760.

[Other genes on the map]
  PGA2_c17900: putative lipid
